One subsystem of Path2Models BMID000000142814, a genome-scale metabolic model of Escherichia coli APEC O78: 2 reactions and 3 genes.
The model assigns no subsystems; reactions are grouped by the KEGG pathway of their KEGG reaction, so a group may be only a fragment of its pathway. Arrows are two-way because the pipeline did not curate directions.

reaction | equation | compartment | EC | gene rule | PMID
trans-2-Methyl-5-isopropylhexa-2,5-dienoyl-CoA hydro-lyase | 3-Hydroxy-2,6-dimethyl-5-methylene-heptanoyl-CoA ⇌ trans-2-Methyl-5-isopropylhexa-2,5-dienoyl-CoA + H2O | intracellular | 4.2.1.17 | APECO78_10700 or APECO78_15520 or APECO78_23050 | -
cis-2-Methyl-5-isopropylhexa-2,5-dienoyl-CoA hydro-lyase | 3-Hydroxy-2,6-dimethyl-5-methylene-heptanoyl-CoA ⇌ cis-2-Methyl-5-isopropylhexa-2,5-dienoyl-CoA + H2O | intracellular | 4.2.1.17 | APECO78_10700 or APECO78_15520 or APECO78_23050 | -

Subsystem: Limonene and pinene degradation